Phycisphaera-mikurensis (paromita98/RECONSTRUCTION-OF-GENOME-SCALE-METABOLIC-MODEL): 3-hydroxypropanoate/4-hydroxybutanate cycle
Organism: Phycisphaera mikurensis
5 reactions and 4 genes.

1. carbonate hydro-lyase (carbon-dioxide-forming) (rxn00102_c0), EC 4.2.1.1
   H+ + H2CO3 <-> CO2 + H2O  (cytosol)
   Genes: NC_017080_1_1963276_1964472

2. 3-oxopropanoate:NADP+ oxidoreductase (CoA-malonylating) (rxn00532_c0), EC 1.2.1.18
   NADP + CoA + 3-Oxopropanoate <-> H+ + NADPH + Malonyl-CoA  (cytosol)

3. Acetyl-CoA carbon-dioxide ligase (rxn05321_c0), EC 2.1.3.15
   Acetyl-CoA + carboxybiotin -> Malonyl-CoA + BIOT  (cytosol)
   Genes: NC_017080_1_1260797_1259979 and NC_017080_1_654423_653443

4. biotin-carboxyl-carrier-protein:carbon-dioxide ligase (ADP-forming) (rxn06672_c0), EC 6.3.4.14
   ATP + H2CO3 + Holo-[carboxylase] -> H+ + ADP + Phosphate + Carboxybiotin-carboxyl-carrier protein  (cytosol)
   Genes: NC_017080_1_2480058_2478727

5. Acetyl-CoA:carbon-dioxide ligase (ADP-forming) (rxn06673_c0), EC 2.1.3.15
   Acetyl-CoA + Carboxybiotin-carboxyl-carrier protein -> Malonyl-CoA + Holo-[carboxylase]  (cytosol)
   Genes: NC_017080_1_1260797_1259979 and NC_017080_1_654423_653443

Genes: NC_017080_1_1963276_1964472, NC_017080_1_1260797_1259979, NC_017080_1_654423_653443, NC_017080_1_2480058_2478727